Drug metabolism - cytochrome P450 in Bacteroides caccae
Subsystem of 47678.1147 (emmamglass/PATHGENN), a genome-scale metabolic model of Bacteroides caccae. It holds 3 reactions and 1 gene.
The model file names no subsystems; reactions are grouped by the subsystem or pathway that their identifiers have in BiGG, VMH, KEGG or MetaCyc, so a group may be only a fragment of its pathway.
The model names genes by KEGG entries, such as bfr:BF1290. These are probably homologs, not this organism's own genes.

1. 2-phenyl-1,3-propanediol monocarbamate:NAD+ oxidoreductase (rxn11834_c), EC 1.1.1.1
   2-Phenyl-1,3-propanediol monocarbamate + NAD <-> 3-Carbamoyl-2-phenylpropionaldehyde + NADH + H+  (cytosol)
   Genes: bfr:BF1290

2. 4-hydroxy-5-phenyltetrahydro-1,3-oxazin-2-one:NAD+ oxidoreductase (rxn11838_c), EC 1.1.1.1
   4-Hydroxy-5-phenyltetrahydro-1,3-oxazin-2-one + NAD -> 5-Phenyl-1,3-oxazinane-2,4-dione + NADH + H+  (cytosol)
   Genes: bfr:BF1290

3. alcophosphamide:NAD+ oxidoreductase (rxn11809_c), EC 1.1.1.1
   Aldophosphamide + NADH + H+ <-> Alcophosphamide + NAD  (cytosol)
   Genes: bfr:BF1290